SRR9221990.asm1 (Gibbons-Lab/2021_microbiome_course_data): Transport of unknown mechanism
Organism: an organism or community that the file does not name
7 reactions.
The model file names no subsystems; reactions are grouped by the subsystem or pathway that their identifiers have in BiGG, VMH, KEGG or MetaCyc, so a group may be only a fragment of its pathway.

1. Acetamide transport, extracellular (ADtr)
   Acetamide [extracellular space] → Acetamide [cytosol]

2. Release of biotin across the basolatral membrane (BTNTe)
   Biotin [cytosol] ⇌ Biotin [extracellular space]

3. DHPt
   4,5-dihydroxy-2,3-pentanedione [cytosol] → 4,5-dihydroxy-2,3-pentanedione [extracellular space]

4. IBTOLt
   Isobutanol [cytosol] → Isobutanol [extracellular space]

5. MEVRt
   (R)-mevalonate [extracellular space] ⇌ (R)-mevalonate [cytosol]

6. Transport of (R)-Pantothenate (PNTOte)
   (R)-Pantothenate [extracellular space] ⇌ (R)-Pantothenate [cytosol]

7. Thiamine transprot (passive - red blood cell) (THMtrbc)
   Thiamin [extracellular space] ⇌ Thiamin [cytosol]